One subsystem of AGORA2 Escherichia coli O104 H4 str 11 04080, a genome-scale metabolic model of Escherichia coli O104 H4 str 11 04080, version 2.01: 44 reactions and 65 genes.

1. 1-Pyrroline-4-hydroxy-2-carboxylate aminohydrolase (decyclizing), EC 3.5.4.22
   1-Pyrroline-4-hydroxy-2-carboxylate + H2O + H+ <=> 2,5-Dioxopentanoate + Ammonium  (cytosol)
   Genes: BAE59_RS15085
   MetaNetX MNXR93752

2. 5-deoxyadenosine nuclosidase
   5-Deoxyadenosine + H2O => 5-deoxyribose + Adenine  (cytosol)

3. Trans-aconitate methyltransferase, EC 2.1.1.144
   trans-Aconitate + S-Adenosyl-L-methionine => E-3-carboxy-2-pentenedioate 6-methyl ester + S-Adenosyl-L-homocysteine  (cytosol)
   Genes: WP_001286556.1 or BAE59_RS17165
   MetaNetX MNXR441

4. S-Adenosyl-L-methionine:[myelin-basic-protein]-arginine N-omega methyltransferase
   S-Adenosyl-L-methionine + [Myeline basic protein] L-arginine <=> S-Adenosyl-L-homocysteine + H+ + [Myeline basic protein] N(omega)-methyl-L-arginine  (cytosol)
   Genes: WP_000096011.1

5. acetylornithine transaminase, EC 2.6.1.11
   N(2)-acetyl-L-ornithine + 2-Oxoglutarate <=> 2-acetamido-5-oxopentanoate + L-glutamate  (cytosol)
   Genes: 1240776.3.2056_7.peg
   MetaNetX MNXR30610

6. glutamate 5-kinase, EC 2.7.2.11
   ATP + L-glutamate => ADP + L-Glutamate 5-phosphate  (cytosol)
   Genes: 1240776.3.2870.peg
   MetaNetX MNXR32778

7. Glutamate-5-semialdehyde dehydrogenase, reversible, EC 1.2.1.41
   L-Glutamate 5-phosphate + H+ + NADPH <=> L-Glutamate 5-semialdehyde + NADP+ + phosphate  (cytosol)
   Genes: 1240776.3.2871.peg
   MetaNetX MNXR2454

8. ornithine transacetylase, EC 2.3.1.35
   N(2)-acetyl-L-ornithine + L-glutamate <=> N-acetyl-L-glutamate(2-) + Ornithine  (cytosol)
   Genes: 1240776.3.2055.peg
   MetaNetX MNXR32051

9. acetylglutamate kinase, EC 2.7.2.8
   N-acetyl-L-glutamate(2-) + ATP => N-acetyl-L-gamma-glutamyl phosphate(3-) + ADP  (cytosol)
   Genes: (WP_001295507.1 or BAE59_RS10210) or (BAE59_RS10210 or WP_001295507.1)
   MetaNetX MNXR382

10. L-Arginine:glycine amidinotransferase
   4-Aminobutanoate + L-arginine <=> 4-Guanidinobutanoate + Ornithine  (cytosol)
   Genes: BAE59_RS19380 or BAE59_RS10150 or BAE59_RS12945 or WP_000130189.1 or BAE59_RS26425

11. 4-Guanidinobutanoate amidinohydrolase
   4-Guanidinobutanoate + H2O <=> 4-Aminobutanoate + Urea  (cytosol)
   Genes: BAE59_RS14720 or WP_001295686.1

12. Adenosylmethionine Decarboxylase, EC 4.1.1.50
   S-Adenosyl-L-methionine + H+ => S-Adenosylmethioninamine + CO2  (cytosol)
   Genes: BAE59_RS13505
   Rhea 15984; KEGG R00178; MetaNetX MNXR95455

13. allophanate hydrolase, EC 3.5.1.54
   Allophanate + H2O + 3 H+ => 2 CO2 + 2 Ammonium  (cytosol)
   Genes: BAE59_RS16485 and BAE59_RS16490
   MetaNetX MNXR81667

14. amidase, EC 3.5.1.4
   4-Guanidinobutanamide + H2O => 4-Guanidinobutanoate + Ammonium  (cytosol)
   Genes: BAE59_RS14140
   MetaNetX MNXR81677

15. amidase, EC 3.5.1.4
   H2O + 2-Phenylacetamide => Ammonium + phenylacetate  (cytosol)
   Genes: BAE59_RS14140
   MetaNetX MNXR81678

16. amidase, EC 3.5.1.4
   Acetamide + H2O => Acetate + Ammonium  (cytosol)
   Genes: BAE59_RS14140
   MetaNetX MNXR81680

17. amidase, EC 3.5.1.4
   Acrylamide + H2O => acrylate + Ammonium  (cytosol)
   Genes: BAE59_RS14140
   MetaNetX MNXR81681

18. arginine decarboxylase, EC 4.1.1.19
   L-arginine + H+ => agmatinium(2+) + CO2  (cytosol)
   Genes: BAE59_RS11030 or BAE59_RS02600 or (WP_000978647.1 or WP_001295380.1)
   MetaNetX MNXR778

19. agmatinase, EC 3.5.3.11
   agmatinium(2+) + H2O => Putrescine + Urea  (cytosol)
   Genes: WP_000105559.1 or BAE59_RS02590
   MetaNetX MNXR558

20. Spermidine:putrescine 4-aminobutyltransferase
   Putrescine + Spermidine <=> trimethylenediaminium + Homospermidine  (cytosol)
   Genes: WP_001297633.1 or BAE59_RS10105

21. Putrescine:putrescine 4-aminobutyltransferase (ammonia-forming)
   2 Putrescine <=> Homospermidine + Ammonium  (cytosol)
   Genes: BAE59_RS10105 or WP_001297633.1

22. Putrescine Transaminase, EC 2.6.1.29
   2-Oxoglutarate + Putrescine => 4-Aminobutanal + L-glutamate  (cytosol)
   Genes: BAE59_RS03765 or WP_001297164.1
   MetaNetX MNXR32288

23. Arginine racemase
   L-arginine <=> D-arginine  (cytosol)
   Genes: BAE59_RS08240 or BAE59_RS25735

24. Arginine succinyltransferase, EC 2.3.1.109
   L-arginine + Succinyl-CoA => CoA + H+ + N2-Succinyl-L-arginine  (cytosol)
   Genes: BAE59_RS22150 or WP_000989416.1
   MetaNetX MNXR879

25. Succinylarginine dihydrolase, EC 2.6.1.69
   2 H2O + 2 H+ + N2-Succinyl-L-arginine => CO2 + 2 Ammonium + N2-Succinyl-L-ornithine  (cytosol)
   Genes: BAE59_RS22140 or WP_000995007.1
   MetaNetX MNXR84149

26. Succinylornithine transaminase, EC 2.6.1.81
   2-Oxoglutarate + N2-Succinyl-L-ornithine => L-glutamate + N2-Succinyl-L-glutamate 5-semialdehyde  (cytosol)
   Genes: BAE59_RS22155
   MetaNetX MNXR32423

27. Succinylglutamic semialdehyde dehydrogenase, EC 1.2.1.71
   H2O + NAD+ + N2-Succinyl-L-glutamate 5-semialdehyde => 2 H+ + NADH + N2-Succinyl-L-glutamate  (cytosol)
   Genes: BAE59_RS22145
   MetaNetX MNXR4831

28. Succinylglutamate desuccinylase, EC 3.5.1.96
   H2O + N2-Succinyl-L-glutamate => L-glutamate + Succinate  (cytosol)
   Genes: (BAE59_RS22135 or WP_000368485.1) or (WP_000368485.1 or BAE59_RS22135)
   MetaNetX MNXR32394

29. Carbamate kinase
   ATP + CO2 + Ammonium => ADP + Carbamoyl phosphate + 2 H+  (cytosol)
   Genes: BAE59_RS14630 or BAE59_RS15635 or WP_000661649.1 or WP_000855388.1

30. N-acetylornithine carbamoyltransferase, EC 2.1.3.9
   N(2)-acetyl-L-ornithine + Carbamoyl phosphate => N-Acetyl-L-citrulline + phosphate  (cytosol)
   Genes: BAE59_RS26430 or WP_000098614.1 or WP_000087298.1 or BAE59_RS02580
   MetaNetX MNXR8742

31. Creatinine iminohydrolase
   creatinine + H2O + H+ <=> N-Methylhydantoin + Ammonium  (cytosol)
   Genes: WP_001176295.1 or BAE59_RS08970

32. L-Erythro-4-Hydroxyglutamate:2-Oxoglutarate Aminotransferase, EC 2.6.1.1
   2-Oxoglutarate + erythro-4-hydroxy-L-glutamate(1-) => 4-hydroxy-2-oxoglutarate(2-) + L-glutamate  (cytosol)
   Genes: BAE59_RS19910 or WP_000462687.1
   MetaNetX MNXR33771

33. 2-dehydro-3-deoxy-phosphogluconate aldolase, EC 4.1.2.14
   4-hydroxy-2-oxoglutarate(2-) <=> glyoxylate + Pyruvate  (cytosol)
   Genes: (BAE59_RS22715 and BAE59_RS22715) or BAE59_RS22715
   MetaNetX MNXR1487

34. gamma-glutamyl-gamma aminobutyric acid dehydrogenase, EC 1.2.1.-
   gamma-glutamyl-gamma-butyraldehyde + H2O + NADP+ <=> gamma-glutamyl-gamma aminobutyric acid + 2 H+ + NADPH  (cytosol)
   Genes: BAE59_RS09105 or (WP_001289162.1 or BAE59_RS05545 or WP_000799956.1)
   MetaNetX MNXR2598

35. Gamma-glutamyl-gamma aminobutyric acid dehydrogenase, NAD, EC 1.2.1.-
   gamma-glutamyl-gamma-butyraldehyde + H2O + NAD+ <=> gamma-glutamyl-gamma aminobutyric acid + 2 H+ + NADH  (cytosol)
   Genes: BAE59_RS09105 or (WP_000799956.1 or BAE59_RS05545 or WP_001289162.1)
   MetaNetX MNXR85589

36. methylthioadenosine nucleosidase, EC 3.2.2.16
   5-Methylthioadenosine + H2O => 5-Methylthio-D-ribose + Adenine  (cytosol)
   Genes: BAE59_RS13705 and BAE59_RS13705
   MetaNetX MNXR3638

37. L-ProlineNADP+ 5-oxidoreductase, EC 1.5.1.2
   NADP+ + L-proline <=> 1-Pyrroline-5-carboxylate + 2 H+ + NADPH  (cytosol)
   Genes: BAE59_RS14940 or WP_001295331.1
   MetaNetX MNXR7299

38. L-ProlineNAD+ 5-Oxidoreductase, EC 1.5.1.2, 1.5.99.8
   NAD+ + L-proline => 1-Pyrroline-5-carboxylate + 2 H+ + NADH  (cytosol)
   Genes: WP_001295331.1 or BAE59_RS14940
   Rhea 14108; KEGG R01248; MetaNetX MNXR102303

39. Proline Dehydrogenase, EC 1.5.-.-, 1.5.99.8
   FAD + L-proline => 1-Pyrroline-5-carboxylate + FADH2 + H+  (cytosol)
   Genes: BAE59_RS20740
   KEGG R10507; MetaNetX MNXR103187

40. Proline dehydrogenase (trans-4-Hydroxy-L-proline), EC 1.5.99.8
   trans-4-hydroxy-L-proline + FAD <=> L-1-Pyrroline-3-hydroxy-5-carboxylate + FADH2 + H+  (cytosol)
   Genes: BAE59_RS20740
   MetaNetX MNXR85051

41. Glutathionylspermidine amidase, EC 3.5.1.78
   Glutathionylspermidine + H2O => Reduced glutathione + Spermidine  (cytosol)
   Genes: BAE59_RS03345
   MetaNetX MNXR2822

42. Glutathionylspermidine synthetase, EC 6.3.1.8
   ATP + Reduced glutathione + Spermidine => ADP + Glutathionylspermidine + H+ + phosphate  (cytosol)
   Genes: BAE59_RS03345
   MetaNetX MNXR2823

43. Spermidine acetyltransferase, EC 2.3.1.57
   Acetyl-CoA + Spermidine => N(1)-acetylspermidinium(2+) + CoA + H+  (cytosol)
   Genes: WP_001138584.1 or BAE59_RS17355
   MetaNetX MNXR104491

44. Spermidine acetyltransferase (N8), EC 2.3.1.57, 2.6.1.29
   Acetyl-CoA + Spermidine => CoA + H+ + N(8)-acetylspermidinium(2+)  (cytosol)
   Genes: BAE59_RS17355 or WP_001138584.1
   MetaNetX MNXR104492

Genes: BAE59_RS15085, BAE59_RS14720, WP_001295686.1, WP_001295507.1, BAE59_RS10210, BAE59_RS26430, WP_000098614.1, WP_000087298.1, BAE59_RS02580, WP_001286556.1, BAE59_RS17165, 1240776.3.2056_7.peg, BAE59_RS13505, WP_000105559.1, BAE59_RS02590, BAE59_RS16485, BAE59_RS16490, BAE59_RS14140, BAE59_RS19380, BAE59_RS10150, BAE59_RS12945, WP_000130189.1, BAE59_RS26425, BAE59_RS11030, BAE59_RS02600, WP_000978647.1, WP_001295380.1, BAE59_RS08240, BAE59_RS25735, BAE59_RS22150, WP_000989416.1, BAE59_RS14630, BAE59_RS15635, WP_000661649.1, WP_000855388.1, WP_001176295.1, BAE59_RS08970, BAE59_RS22715, BAE59_RS19910, WP_000462687.1, 1240776.3.2871.peg, BAE59_RS09105, WP_001289162.1, BAE59_RS05545, WP_000799956.1, 1240776.3.2870.peg, BAE59_RS03345, WP_000096011.1, BAE59_RS13705, 1240776.3.2055.peg, BAE59_RS14940, WP_001295331.1, BAE59_RS20740, WP_001297633.1, BAE59_RS10105, BAE59_RS03765, WP_001297164.1, BAE59_RS22140, WP_000995007.1, BAE59_RS22135, WP_000368485.1, BAE59_RS22145, BAE59_RS22155, WP_001138584.1, BAE59_RS17355

Subsystem: Arginine and proline metabolism